Mycoplasma_L_sp__MAG_03__testmultiplegenomes_RAST_fbamodel_SEED_model (TheMEMOLab/SalmonMicrobialGenomeAtlas_SMGA): genome-scale metabolic model of an organism or community that the file does not name
File Mycoplasma_L_sp._MAG_03__testmultiplegenomes.RAST.fbamodel.sbml in the GitHub repository TheMEMOLab/SalmonMicrobialGenomeAtlas_SMGA.

The model has 500 reactions, 607 metabolites and 257 genes. Metabolites by compartment: cytosol_0 423, extracellular_0 184.
The model file names no subsystems; reactions are grouped by the subsystem or pathway that their identifiers have in BiGG, VMH, KEGG or MetaCyc, so a group may be only a fragment of its pathway.

Subsystems (reactions, genes):
- Reactions with no subsystem: 99, 146
- Transport: 96, 19
- Exchange and demand reactions: 93, 0
- Pyrimidine metabolism: 27, 19
- Purine metabolism: 25, 12
- Lipopolysaccharide biosynthesis: 16, 0
- Terpenoid backbone biosynthesis: 12, 3
- Porphyrin and chlorophyll metabolism: 12, 0
- Glycolysis / Gluconeogenesis: 9, 2
- Ubiquinone and other terpenoid-quinone biosynthesis: 9, 0
- Amino sugar and nucleotide sugar metabolism: 8, 3
- Nicotinate and nicotinamide metabolism: 7, 3
- Pentose phosphate pathway: 5, 8
- Citrate cycle (TCA cycle): 5, 0
- One carbon pool by folate: 5, 2
- Streptomycin biosynthesis: 4, 3
- Lysine biosynthesis: 4, 1
- Glycine, serine and threonine metabolism: 4, 1
- Methane metabolism: 3, 3
- Carbon fixation in photosynthetic organisms: 3, 6
- Galactose metabolism: 3, 8
- Arginine and proline metabolism: 3, 5
- Glutathione metabolism: 3, 6
- D-Glutamine and D-glutamate metabolism: 3, 0
- Peptidoglycan biosynthesis: 3, 0
- Glycerophospholipid metabolism: 2, 1
- Riboflavin metabolism: 2, 1
- Alanine, aspartate and glutamate metabolism: 2, 4
- Cysteine and methionine metabolism: 2, 3
- Thiamine metabolism: 2, 2
- Lipid A-core biosynthesis (E. coli K-12): 2, 0
- superpathway of chorismate metabolism: 2, 0
- (aminomethyl)phosphonate degradation: 1, 2
- Propanoate metabolism: 1, 6
- superoxide radicals degradation: 1, 1
- Glyoxylate and dicarboxylate metabolism: 1, 3
- Fructose and mannose metabolism: 1, 2
- ATP biosynthesis: 1, 4
- sedoheptulose bisphosphate bypass: 1, 1
- Pyruvate metabolism: 1, 6
- methanogenesis from H2 and CO2: 1, 3
- superpathway of cytosolic glycolysis (plants), pyruvate dehydrogenase and TCA cycle: 1, 0
- Nitrogen metabolism: 1, 0
- Pentose and glucuronate interconversions: 1, 1
- Lysine degradation: 1, 0
- rubber biosynthesis: 1, 2
- Starch and sucrose metabolism: 1, 2
- Valine, leucine and isoleucine biosynthesis: 1, 0
- Tryptophan metabolism: 1, 0
- L-lysine degradation VII: 1, 0
- methylerythritol phosphate pathway I: 1, 1
- UDP-N-acetyl-beta-L-fucosamine biosynthesis: 1, 1
- iron reduction and absorption: 1, 0
- Glycerolipid metabolism: 1, 0
- Vitamin B6 metabolism: 1, 0
- Pantothenate and CoA biosynthesis: 1, 0
- glycine betaine biosynthesis IV (from glycine): 1, 0

Biomass reaction GramNegativeBiomass auto biomass: 0.00280616 Mg + 0.00280616 Sulfate + 0.00280616 Calomide + 0.00756382 dGTP + 0.00280616 Putrescine + 0.0244863 TTP + 0.50987 Glycine + 0.00280616 Riboflavin + 0.00280616 NAD + 0.120677 L-Tyrosine + DNA replication + 0.219088 L-Glutamate + 35.5403 H2O + Protein biosynthesis + 0.00280616 ACP + 0.00756382 dCTP + 0.00280616 Ubiquinone-8 + 0.00280616 Tetrahydrofolate + 0.285438 L-Lysine + 0.00280616 Co2+ + 0.427934 L-Alanine + 0.00280616 10-Formyltetrahydrofolate + 0.0311453 Phosphatidylglycerol dioctadecanoyl + 0.00280616 UDP-N-acetylglucosamine + 0.135407 GTP + 0.00280616 FMN + 0.184355 L-Proline + 0.00280616 Fe2+ + 0.00280616 Siroheme + 0.241799 L-Isoleucine + 0.375389 L-Leucine + 0.00280616 FAD + 0.00280616 GSH + 0.00280616 Cu2+ + 0.00280616 BIOT + 0.00280616 5-Methyltetrahydrofolate + RNA transcription + 0.154519 L-Phenylalanine + 0.00280616 NADP + 0.00280616 Menaquinone 8 + 0.00280616 fe3 + 0.0311453 Stearoylcardiolipin (B. subtilis) + 0.219088 L-Glutamine + 0.127801 L-Methionine + 0.0792636 L-Histidine + 0.352233 L-Valine + 0.00280616 Ca2+ + 0.179456 L-Serine + 0.00280616 CoA + 0.0250106 core oligosaccharide lipid A + 0.0472019 L-Tryptophan + 0.00280616 TPP + 0.211073 L-Threonine + 0.0841036 CTP + 0.0311453 phosphatidylethanolamine dioctadecanoyl + 0.00280616 Pyridoxal phosphate + 0.0244863 dATP + 0.00280616 Cl- + 0.0908319 UTP + 0.200831 L-Aspartate + 0.0761465 L-Cysteine + 0.00280616 Spermidine + 0.00280616 Heme + 0.0250106 Bactoprenyl diphosphate + 0.00280616 S-Adenosyl-L-methionine + 0.00280616 K+ + 0.00280616 2-Demethylmenaquinone 8 + 0.00280616 Zn2+ + 40.1102 ATP + 0.0250106 Peptidoglycan polymer (n subunits) + 0.200831 L-Asparagine + 0.00280616 Mn2+ + 0.246697 L-Arginine => Biomass + 39.9972 Phosphate + 0.0250106 Peptidoglycan polymer (n-1 subunits) + 40 ADP + 0.484618 PPi + 0.00280616 Cobinamide + 40 H+ + 0.00280616 apo-ACP + 0.00280616 Dimethylbenzimidazole